One subsystem of Path2Models BMID000000140277, a genome-scale metabolic model of Streptomyces violaceusniger Tu 4113: 3 reactions and 1 gene.
The model assigns no subsystems; reactions are grouped by the KEGG pathway of their KEGG reaction, so a group may be only a fragment of its pathway. Arrows are two-way because the pipeline did not curate directions.

reaction | equation | compartment | EC | gene rule | PMID
3alpha,7alpha-dihydroxy-5beta-cholestanoyl-CoA 25-epimerase | (25R)-3alpha,7alpha-dihydroxy-5beta-cholestan-26-oyl-CoA(4-) <-> (25S)-3α,7α-dihydroxy-5β-cholestanoyl-CoA | intracellular | 5.1.99.4 | Strvi_2823 | -
3alpha,7alpha,12alpha-trihydroxy-5beta-cholestan-26-oyl-CoA 25-epimerase | (25R)-3alpha,7alpha,12alpha-trihydroxy-5beta-cholestan-26-oyl-CoA(4-) <-> (25S)-3α,7α,12α-trihydroxy-5β-cholestanoyl-CoA | intracellular | 5.1.99.4 | Strvi_2823 | -
Glycocholate amidohydrolase | glycocholate + H2O <-> glycine + cholate | intracellular | 3.5.1.24 | - | -

Subsystem: Primary bile acid biosynthesis